One subsystem of AGORA2 Escherichia coli FRIK1990, a genome-scale metabolic model of Escherichia coli FRIK1990, version 2.01: 3 reactions and 4 genes.

1. Octopamine hydro-lyase (deaminating)
   p-Hydroxyphenylethanolamine <=> (4-hydroxyphenyl)acetaldehyde + Ammonium  (cytosol)
   Genes: ECFRIK1990_RS16240 or WP_000174589.1

2. NADH:trimethylamine-N-oxide oxidoreductase, irreversible
   FAD + H2O + trimethylamine => FADH2 + H+ + Trimethylamine N-oxide  (cytosol)
   Genes: ECFRIK1990_RS06460 or ECFRIK1990_RS13440

3. NADH:trimethylamine-N-oxide oxidorductase, irreversible
   2 H+ + NADH + Trimethylamine N-oxide => H2O + NAD+ + trimethylamine  (cytosol)
   Genes: ECFRIK1990_RS06460 or ECFRIK1990_RS13440

Genes: ECFRIK1990_RS06460, ECFRIK1990_RS13440, ECFRIK1990_RS16240, WP_000174589.1

Subsystem: Primary amine metabolism